# Carbon metabolism - Candidatus Tremblaya phenacola
KEGG pathway tpj01200
Organism: Candidatus Tremblaya phenacola (Prokaryotes > Bacteria > Betaproteobacteria > Tremblayella)
Projected from a reference pathway through KEGG orthologs, so not all of it need apply to this organism.
Class: Pathway map

[Reactions]
* Succinate <=> Succinyl-CoA. ATP + Succinate + CoA <=> ADP + Orthophosphate + Succinyl-CoA (R00405, EC 6.2.1.5). Catalysed by succinyl-CoA synthetase alpha subunit: sucD (TPPAVE_077); succinyl-CoA synthetase beta subunit: sucC (TPPAVE_076).
* D-Erythrose 4-phosphate + D-Fructose 6-phosphate <=> Sedoheptulose 7-phosphate + D-Glyceraldehyde 3-phosphate. Sedoheptulose 7-phosphate + D-Glyceraldehyde 3-phosphate <=> D-Erythrose 4-phosphate + D-Fructose 6-phosphate (R08575, EC 2.2.1.2). Catalysed by transaldolase: talB (TPPAVE_207).
* 5,10-Methylenetetrahydrofolate => 5-Methyltetrahydrofolate. 5-Methyltetrahydrofolate + NAD+ <=> 5,10-Methylenetetrahydrofolate + NADH + H+ (R07168, EC 1.5.1.54). Catalysed by methylenetetrahydrofolate reductase (NADH): metF (TPPAVE_053).
* D-Ribose 5-phosphate <=> 5-Phospho-alpha-D-ribose 1-diphosphate. ATP + D-Ribose 5-phosphate <=> AMP + 5-Phospho-alpha-D-ribose 1-diphosphate (R01049, EC 2.7.6.1). Catalysed by ribose-phosphate pyrophosphokinase: prs (TPPAVE_199).

[Modules complete in this genome]
* PRPP biosynthesis, ribose-5P => PRPP (M00005)
